# Cardiolipin Biosynthesis CL(i-13:0/18:2(9Z,11Z)/21:0/a-21:0) (SMP0702609)

Organism: Rattus norvegicus
Category: Metabolite Pathway / Metabolic
Propagated by homology from SMP0242196

## Description
Cardiolipin (CL) is an important component of the inner mitochondrial membrane where it constitutes about 20% of the total lipid composition. It is essential for the optimal function of numerous enzymes that are involved in mitochondrial energy metabolism (Wikipedia). Cardiolipin biosynthesis occurs mainly in the mitochondria, but there also exists an alternative synthesis route for CDP-diacylglycerol that takes place in the endoplasmic reticulum. This second route may supplement this pathway. All membrane-localized enzymes are coloured dark green in the image. First, dihydroxyacetone phosphate (or glycerone phosphate) from glycolysis is used by the cytosolic enzyme glycerol-3-phosphate dehydrogenase [NAD(+)] to synthesize sn-glycerol 3-phosphate. Second, the mitochondrial outer membrane enzyme glycerol-3-phosphate acyltransferase esterifies an acyl-group to the sn-1 position of sn-glycerol 3-phosphate to form 1-acyl-sn-glycerol 3-phosphate (lysophosphatidic acid or LPA). Third, the enzyme 1-acyl-sn-glycerol-3-phosphate acyltransferase converts LPA into phosphatidic acid (PA or 1,2-diacyl-sn-glycerol 3-phosphate) by esterifying an acyl-group to the sn-2 position of the glycerol backbone. PA is then transferred to the inner mitochondrial membrane to continue cardiolipin synthesis. Fourth, magnesium-dependent phosphatidate cytidylyltransferase catalyzes the conversion of PA into CDP-diacylglycerol. Fifth, CDP-diacylglycerol--glycerol-3-phosphate 3-phosphatidyltransferase synthesizes phosphatidylglycerophosphate (PGP). Sixth, phosphatidylglycerophosphatase and protein-tyrosine phosphatase dephosphorylates PGP to form phosphatidylglycerol (PG). Last, cardiolipin synthase catalyzes the synthesis of cardiolipin by transferring a phosphatidyl group from a second CDP-diacylglycerol to PG. It requires a divalent metal cation cofactor.

## References
PMID 15057822, PMID 22673903, PMID 15489334, PMID 15632090